# Cardiolipin Biosynthesis CL(10:0/12:0/14:1(11Z)/28:1(9Z)) (PW003768)

Organism: Saccharomyces cerevisiae S288C
Source: YMDB

## Reactions of these enzymes among the pathway's metabolites
1. PA(10:0/12:0) + Hydrogen Ion + Cytidine triphosphate => Pyrophosphate + CDP-DG(10:0/12:0); enzyme: Phosphatidate cytidylyltransferase (CDS1), Phosphatidate cytidylyltransferase, mitochondrial (TAM41)
2. CDP-DG(10:0/12:0) + Glycerol 3-phosphate => PGP(16:0/16:0) + Hydrogen Ion + Cytidine monophosphate; enzyme: CDP-diacylglycerol--glycerol-3-phosphate 3-phosphatidyltransferase (PGS1)
3. PGP(16:0/16:0) + water => phosphate + PG(16:0/16:0); enzyme: Phosphatidylglycerophosphatase GEP4, mitochondrial (GEP4)
4. PG(16:0/16:0) + CDP-DG(14:1(11Z)/28:1(9Z)) => Cytidine monophosphate + Hydrogen Ion + CL(10:0/12:0/14:1(11Z)/28:1(9Z)); enzyme: Cardiolipin synthase (CRD1)
5. CL(10:0/12:0/14:1(11Z)/28:1(9Z)) => 1-MLCL(0:0/16:0/16:0/16:0); enzyme: Cld1p (N1P9W4)
6. 2-MLCL(16:0/16:0/16:0/0:0) => CL(10:0/12:0/14:1(11Z)/28:1(9Z)); enzyme: Taz1p (N1NWI7)

## Proteins
Probable 1-acyl-sn-glycerol-3-phosphate acyltransferase (SLC1, YDL052C, P33333); Glycerol-3-phosphate O-acyltransferase 1 (GPT1, YBL011W, P32784); Glycerol-3-phosphate O-acyltransferase 2 (GPT2, YKR067W, P36148); Lysophospholipid acyltransferase (ALE1, YOR175C, Q08548); CDP-diacylglycerol--glycerol-3-phosphate 3-phosphatidyltransferase (PGS1, YCL004W, P25578); Phosphatidate cytidylyltransferase (CDS1, YBR029C, P38221); Cardiolipin synthase (CRD1, YDL142C, Q07560); Lipase 5 (TGL5, YOR081C, Q12043); Lipase 4 (TGL4, YKR089C, P36165); Phosphatidylglycerophosphatase GEP4, mitochondrial (GEP4, YHR100C, P38812); Taz1p (N1NWI7); Cld1p (N1P9W4); Mitochondrial distribution and morphology protein 35 (MDM35, YKL053C-A, O60200); Mitochondrial distribution and morphology protein 10 (MDM10, YAL010C, P18409); Maintenance of mitochondrial morphology protein 1 (MMM1, YLL006W, P41800); Mitochondrial distribution and morphology protein 34 (MDM34, YGL219C, P53083); Phosphatidate cytidylyltransferase, mitochondrial (TAM41, YGR046W, P53230); Protein UPS1, mitochondrial (UPS1, YLR193C, Q05776); Lysophosphatidic acid:oleoyl-CoA acyltransferase 1 (LOA1, YPR139C, Q06508); Mitochondrial distribution and morphology protein 12 (MDM12, YOL009C, Q92328)

## Metabolites
Coenzyme A; Glycerol 3-phosphate; Pyrophosphate; LPA(16:0/0:0); Cytidine triphosphate; Palmityl-CoA; Dihydroxyacetone phosphate; Cytidine monophosphate; NADPH; NADP; hexadec-2-enoyl-CoA; palmitoyl-CoA; hydron; water; phosphate; PA(16:0/16:1(9Z)); CL(10:0/12:0/14:1(11Z)/28:1(9Z)); 1-MLCL(0:0/16:0/16:0/16:0); 2-MLCL(16:0/16:0/16:0/0:0); CDP-DG(10:0/12:0); CDP-DG(14:1(11Z)/28:1(9Z)); PA(10:0/12:0); PGP(16:0/16:0); PG(16:0/16:0); Glycerone phosphate